One subsystem of AGORA2 Escherichia coli MS 45 1, a genome-scale metabolic model of Escherichia coli MS 45 1, version 2.01: 31 reactions and 39 genes.

- 2 isobutyryl-CoA(4-) + O2 -> 2 2-Methylprop-2-enoyl-CoA + 2 H2O in the cytosol. acyl-CoA dehydrogenase (Isobutiryl-CoA) (EC 1.3.8.1), encoded by HMPREF9531_RS16425.
- L-leucine <-> (3R)-beta-Leucine in the cytosol. (2S)-alpha-Leucine 2,3-aminomutase, encoded by HMPREF9531_RS10920.
- (R)-2,3-Dihydroxy-3-methylbutanoate -> 3-methyl-2-oxobutanoate + H2O in the cytosol. dihydroxy-acid dehydratase (2,3-dihydroxy-3-methylbutanoate) (EC 4.2.1.9), encoded by 749528.3.3275.peg.
- 3-Carboxy-3-hydroxy-4-methylpentanoate + CoA + H+ <-> 3-methyl-2-oxobutanoate + Acetyl-CoA + H2O in the cytosol. 3-methyl-2-oxobutanoate synthase (EC 2.3.3.13, 4.1.3.12), encoded by 749528.3.2227.peg.
- 2-Oxoglutarate + L-valine <-> 3-methyl-2-oxobutanoate + L-glutamate in the cytosol. Valine Transaminase (EC 2.6.1.42, 2.6.1.6), encoded by 749528.3.3276_18.peg.
- Pyruvate + L-valine <-> 3-methyl-2-oxobutanoate + L-alanine in the cytosol. Valine-pyruvate aminotransferase, reversible (EC 2.6.1.66), encoded by 749528.3.77.peg.
- 2-Oxoglutarate + L-isoleucine <-> 3-methyl-2-oxopentanoate + L-glutamate in the cytosol. Isoleucine Transaminase (EC 2.6.1.42), encoded by 749528.3.3276_18.peg.
- 3-methyl-2-oxopentanoate + CoA + NAD+ -> 2-methylbutanoyl-CoA(4-) + CO2 + NADH in the cytosol. 2-oxoisovalerate dehydrogenase (acylating; 3-methyl-2-oxopentanoate) (EC 1.2.1.25), no gene assigned.
- 2 2-methylbutanoyl-CoA(4-) + O2 -> 2 2-methylcrotonoyl-CoA(4-) + 2 H2O in the cytosol. (S)-2-methylbutanoyl-CoA:oxygen 2,3-oxidoreductase (EC 1.3.8.1), encoded by HMPREF9531_RS16425.
- 2-Oxoglutarate + L-leucine <-> 4-methyl-2-oxopentanoate + L-glutamate in the cytosol. Leucine Transaminase (EC 2.6.1.42, 2.6.1.6, 2.6.1.67), encoded by 749528.3.3276_18.peg.
- 4-methyl-2-oxopentanoate + CoA + NAD+ <-> CO2 + Isovaleryl-CoA + NADH in the cytosol. 2-oxoisovalerate dehydrogenase (acylating; 4-methyl-2-oxopentaoate) (EC 1.2.1.25), no gene assigned.
- 3-hydroxy-2-methylpropanoate + NAD+ -> 2-methyl-3-oxopropanoate + H+ + NADH in the cytosol. 3 hydroxyisobutyrate dehydrogenase (EC 1.1.1.31), encoded by HMPREF9531_RS10570 or HMPREF9531_RS08630.
- D-erythro-3-Methylmalate + NAD+ -> 2-Oxobutanoate + CO2 + NADH in the cytosol. (2R,3S)-3-methylmalate:NAD+ oxidoreductase, encoded by 749528.3.2226.peg.
- 2-Oxobutanoate + Hydroxy ethyl Thiamin diphosphate <-> (S)-2-Aceto-2-hydroxybutanoate + Thiamine diphosphate in the cytosol. (S)-2-Aceto-2-hydroxybutanoate pyruvate-lyase (carboxylating) (EC 2.2.1.6), encoded by 749528.3.2231_6.peg or 749528.3.2232_7.peg or 749528.3.2892_6.peg or 749528.3.2893_7.peg or 749528.3.3170_7.peg or 749528.3.3277_7.peg or 749528.3.3278_6.peg.
- (S)-2-Aceto-2-hydroxybutanoate <-> (R)-3-Hydroxy-3-methyl-2-oxopentanoate in the cytosol. (S)-2-Aceto-2-hydroxybutanoate isomerase (EC 1.1.1.86, 5.4.99.3), encoded by (WP_000024951.1 or HMPREF9531_RS08170) or (WP_000024951.1 or HMPREF9531_RS08170).
- (R)-2,3-Dihydroxy-3-methylpentanoate + NADP+ <-> (R)-3-Hydroxy-3-methyl-2-oxopentanoate + H+ + NADPH in the cytosol. (R)-2,3-Dihydroxy-3-methylpentanoate:NADP+ oxidoreductase (EC 1.1.1.86), encoded by (WP_000024951.1 or HMPREF9531_RS08170) or (HMPREF9531_RS08170 or WP_000024951.1).
- (S)-2-Aceto-2-hydroxybutanoate + H+ + NADPH <-> (R)-2,3-Dihydroxy-3-methylpentanoate + NADP+ in the cytosol. ketol-acid reductoisomerase (2-Acetolactate) (EC 1.1.1.86), encoded by 749528.3.3272.peg.
- (R)-2,3-Dihydroxy-3-methylpentanoate -> 3-methyl-2-oxopentanoate + H2O in the cytosol. Dihydroxy-acid dehydratase (2,3-dihydroxy-3-methylpentanoate) (EC 4.2.1.9), encoded by 749528.3.3275.peg.
- H+ + Pyruvate + Thiamine diphosphate -> CO2 + Hydroxy ethyl Thiamin diphosphate in the cytosol. pyruvatethiamin diphosphate acetaldehydetransferase (EC 2.2.1.6), encoded by ((HMPREF9531_RS08145 or HMPREF9531_RS09885 or HMPREF9531_RS0124195 or HMPREF9531_RS12885 or WP_001252744.1 or HMPREF9531_RS0124190) and (HMPREF9531_RS08140 or HMPREF9531_RS09890 or HMPREF9531_RS12890)) or HMPREF9531_RS01675 or (WP_000751634.1 or WP_000168476.1 or WP_001315617.1).
- (S)-2-Acetolactate + Thiamine diphosphate <-> Hydroxy ethyl Thiamin diphosphate + Pyruvate in the cytosol. 2-Acetolactate pyruvate-lyase (carboxylating) (EC 2.2.1.6), encoded by 749528.3.2231_6.peg or 749528.3.2232_7.peg or 749528.3.2892_6.peg or 749528.3.2893_7.peg or 749528.3.3170_7.peg or 749528.3.3277_7.peg or 749528.3.3278_6.peg.
- H+ + 2 Pyruvate -> (S)-2-Acetolactate + CO2 in the cytosol. acetolactate synthase (EC 2.2.1.6), encoded by WP_001315617.1 or WP_000751634.1 or WP_000168476.1.
- (S)-2-Acetolactate <-> 2-Oxo-3-hydroxyisovalerate in the cytosol. (S)-2-Acetolactate isomerase (EC 5.4.99.3, 1.1.1.86), encoded by 749528.3.3272.peg.
- (R)-2,3-Dihydroxy-3-methylbutanoate + NADP+ <-> 2-Oxo-3-hydroxyisovalerate + H+ + NADPH in the cytosol. ketol-acid reductoisomerase (2,3-dihydroxy-3-methylbutanoate) (EC 1.1.1.86), encoded by 749528.3.3272.peg.
- (R)-2,3-Dihydroxy-3-methylbutanoate + NADP+ <-> (S)-2-Acetolactate + H+ + NADPH in the cytosol. ketol-acid reductoisomerase (2,3-dihydroxy-3-methylbutanoate) (EC 1.1.1.86), encoded by 749528.3.3272.peg.
- S-Acetyldihydrolipoamide + Thiamine diphosphate -> Hydroxy ethyl Thiamin diphosphate + lipoamide in the cytosol. Lipoamide synthase (EC 1.2.4.1), encoded by HMPREF9531_RS01675.
- 3-Carboxy-2-hydroxy-4-methylpentanoate + NAD+ <-> 3-Carboxy-4-methyl-2-oxopentanoate + H+ + NADH in the cytosol. 3-isopropylmalate dehydrogenase (EC 1.1.1.85), encoded by 749528.3.2226.peg.
- 3-Carboxy-4-methyl-2-oxopentanoate + H+ -> 4-methyl-2-oxopentanoate + CO2 in the cytosol. 2-Oxo-4-methyl-3-carboxypentanoate decarboxylation (EC 1.1.1.85), no gene assigned.
- 3-Carboxy-2-hydroxy-4-methylpentanoate <-> 2-Isopropylmaleate + H2O in the cytosol. 3-isopropylmalate dehydratase (EC 4.2.1.33), encoded by 749528.3.2224_16.peg or 749528.3.2225_15.peg.
- 2-Isopropylmaleate + H2O <-> 3-Carboxy-3-hydroxy-4-methylpentanoate in the cytosol. 2-isopropylmalate hydratase (EC 4.2.1.33), encoded by 749528.3.2224_16.peg or 749528.3.2225_15.peg.
- 2-methylacetoacetyl-CoA(4-) + CoA -> Acetyl-CoA + Propanoyl-CoA in the cytosol. 2-Methylacetyl-CoA thiolase (EC 2.3.1.16), encoded by HMPREF9531_RS10565 or WP_000531944.1 or WP_000438745.1 or HMPREF9531_RS08625.
- L-erythro-3-Methylmalyl-CoA <-> H2O + H+ + Mesaconyl-CoA in the cytosol. (2R,3S)-2-methylmalyl-CoA hydro-lyase (2-methylfumaryl-CoA-forming), encoded by WP_001059069.1 or HMPREF9531_RS08630 or HMPREF9531_RS10570.

Subsystem: Valine, leucine, and isoleucine metabolism